A KEGG organism pathway
Organism: Mesomycoplasma hyorhinis DBS 1050 (Prokaryotes > Bacteria > Mycoplasmatota > Mesomycoplasma)
Genes are placed on KEGG's reference pathway by orthology. The organism may not use every step.

## Reaction sequence 1 (genes listed for only part of it)
1. beta-D-Glucose 6-phosphate => D-Glucono-1,5-lactone 6-phosphate. Reaction R02736 or R10907. No gene is listed for this step.
2. D-Glucono-1,5-lactone 6-phosphate => 6-Phospho-D-gluconate. Reaction R02035. No gene is listed for this step.
3. 6-Phospho-D-gluconate => D-Ribulose 5-phosphate. Reaction R01528 or R10221. No gene is listed for this step.
4. D-Ribulose 5-phosphate <=> D-Xylulose 5-phosphate (R01529, EC 5.1.3.1). Catalysed by ribulose-phosphate 3-epimerase: rpe (Q453_0469).
5. From the product of step 3: D-Ribulose 5-phosphate <=> D-Ribose 5-phosphate. D-Ribose 5-phosphate <=> D-Ribulose 5-phosphate (R01056, EC 5.3.1.6). Catalysed by ribose 5-phosphate isomerase B: rpiB (Q453_0748).
6. D-Ribose 5-phosphate + D-Xylulose 5-phosphate <=> Sedoheptulose 7-phosphate + D-Glyceraldehyde 3-phosphate. Sedoheptulose 7-phosphate + D-Glyceraldehyde 3-phosphate <=> D-Ribose 5-phosphate + D-Xylulose 5-phosphate (R01641, EC 2.2.1.1). Catalysed by transketolase: tkt (Q453_0238).
7. Sedoheptulose 7-phosphate + D-Glyceraldehyde 3-phosphate <=> D-Erythrose 4-phosphate + D-Fructose 6-phosphate. Reaction R08575. No gene is listed for this step.
8. D-Erythrose 4-phosphate + D-Xylulose 5-phosphate <=> D-Fructose 6-phosphate + D-Glyceraldehyde 3-phosphate. D-Fructose 6-phosphate + D-Glyceraldehyde 3-phosphate <=> D-Erythrose 4-phosphate + D-Xylulose 5-phosphate (R01067, EC 2.2.1.1). Catalysed by transketolase: tkt.
9. D-Fructose 6-phosphate <=> alpha-D-Glucose 6-phosphate. alpha-D-Glucose 6-phosphate <=> D-Fructose 6-phosphate (R13199, EC 5.3.1.9). Catalysed by glucose-6-phosphate isomerase: pgi (Q453_0686), Q453_0687.
10. alpha-D-Glucose 6-phosphate <=> beta-D-Glucose 6-phosphate (R02739, EC 5.3.1.9). Catalysed by glucose-6-phosphate isomerase: pgi, Q453_0687.

## Reaction sequence 2 (genes listed for only part of it)
1. D-Ribulose 5-phosphate + Formaldehyde <=> D-arabino-Hex-3-ulose 6-phosphate. Reaction R05338. No gene is listed for this step.
2. D-arabino-Hex-3-ulose 6-phosphate <=> D-Fructose 6-phosphate. Reaction R05339. No gene is listed for this step.
3. D-Fructose 6-phosphate => D-Fructose 1,6-bisphosphate. ATP + D-Fructose 6-phosphate <=> ADP + D-Fructose 1,6-bisphosphate (R00756, EC 2.7.1.11). Catalysed by 6-phosphofructokinase 1: pfkA (Q453_0625).
4. D-Fructose 1,6-bisphosphate <=> D-Glyceraldehyde 3-phosphate. D-Fructose 1,6-bisphosphate <=> Glycerone phosphate + D-Glyceraldehyde 3-phosphate (R01068, EC 4.1.2.13). Catalysed by fructose-bisphosphate aldolase, class II: fba (Q453_0104).

## Further reactions
D-Ribose 5-phosphate <=> 5-Phospho-alpha-D-ribose 1-diphosphate. ATP + D-Ribose 5-phosphate <=> AMP + 5-Phospho-alpha-D-ribose 1-diphosphate (R01049, EC 2.7.6.1). Catalysed by ribose-phosphate pyrophosphokinase: prs (Q453_0129).
alpha-D-Glucose 6-phosphate <=> beta-D-Fructose 6-phosphate (R02740, EC 5.3.1.9). Catalysed by glucose-6-phosphate isomerase: pgi, Q453_0687.
alpha-D-Ribose 1-phosphate <=> D-Ribose 5-phosphate (R01057, EC 5.4.2.7). Catalysed by phosphopentomutase: deoB (Q453_0301).
2-Deoxy-D-ribose 1-phosphate <=> 2-Deoxy-D-ribose 5-phosphate (R02749, EC 5.4.2.7). Catalysed by phosphopentomutase: deoB.
2-Deoxy-D-ribose 5-phosphate <=> D-Glyceraldehyde 3-phosphate. 2-Deoxy-D-ribose 5-phosphate <=> D-Glyceraldehyde 3-phosphate + Acetaldehyde (R01066, EC 4.1.2.4). Catalysed by deoxyribose-phosphate aldolase: deoC (Q453_0653).

This pathway is Pentose phosphate pathway - Mesomycoplasma hyorhinis DBS 1050.
KEGG pathway mhv00030
Class: Metabolism > Carbohydrate metabolism

The pentose phosphate pathway is a process of glucose turnover that produces NADPH as reducing equivalents and pentoses as essential parts of nucleotides. There are two different phases in the pathway. One is irreversible oxidative phase in which glucose-6P is converted to ribulose-5P by oxidative decarboxylation, and NADPH is generated. The other is reversible non-oxidative phase in which phosphorylated sugars are interconverted to generate xylulose-5P, ribulose-5P, and ribose-5P. Phosphoribosyl pyrophosphate (PRPP) formed from ribose-5P is an activated compound used in the biosynthesis of histidine and purine/pyrimidine nucleotides. This pathway map also shows the Entner-Doudoroff pathway where 6-P-gluconate is dehydrated and then cleaved into pyruvate and glyceraldehyde-3P.

## Modules complete in this genome
PRPP biosynthesis, ribose-5P => PRPP (M00005)
